A KEGG organism pathway
Organism: Flammeovirga kamogawensis (Prokaryotes > Bacteria > Bacteroidota > Flammeovirga)
The steps and any description are KEGG's general ones. This genome's genes are matched to them by orthology.

[Reaction sequence 1]
(1) Nitrate => Nitrite. Nitrite + Acceptor + H2O <=> Nitrate + Reduced acceptor (R00798, EC 1.7.99.-). Catalysed by nitrate reductase (cytochrome): KM029_00075, KM029_26135. Alternatively: 2 Ferrocytochrome + Nitrate <=> 2 Ferricytochrome + Nitrite + H2O (R03071, EC 1.9.6.1). Catalysed by nitrate reductase (cytochrome): KM029_00075, KM029_26135.
(2) Nitrite => Ammonia. Ammonia + 3 NAD+ + 2 H2O <=> Nitrite + 3 NADH + 3 H+ (R00787, EC 1.7.1.15). Catalysed by nitrite reductase (NADH) large subunit: nirB (KM029_00185); nitrite reductase (NADH) small subunit: nirD (KM029_00180). Alternatively: Ammonia + 2 H2O + 6 Ferricytochrome c <=> Nitrite + 6 Ferrocytochrome c + 6 H+ (R05712, EC 1.7.2.2). Catalysed by nitrite reductase (cytochrome c-552): nrfA (KM029_17535), nrfA (KM029_21275); cytochrome c nitrite reductase small subunit: nrfH (KM029_17530), nrfH (KM029_21270).

[Further reactions]
Nitric oxide => Nitrous oxide. 2 Nitric oxide + 2 Ferrocytochrome c + 2 H+ <=> Nitrous oxide + 2 Ferricytochrome c + H2O (R00294, EC 1.7.2.5). Catalysed by nitric oxide reductase subunit B: KM029_22155.
Nitrate => Nitrite. Nitrite + H2O + 2 Oxidized ferredoxin <=> Nitrate + 2 Reduced ferredoxin (R00791, EC 1.7.7.2). Catalysed by ferredoxin-nitrate reductase: KM029_00160.

Name of this pathway: Nitrogen cycle - Flammeovirga kamogawensis
KEGG pathway fka01310
Class: Pathway map

[Modules complete in this genome]
Dissimilatory nitrate reduction, nitrate => ammonia (M00530)
